Model Exported from COBRA Toolbox (emilpaulitz/PCM): MetaCyc:pyrimidine deoxyribonucleotide phosphorylation
Organism: an organism or community that the file does not name
4 reactions and 1 gene.

- Adenosine 5-triphosphate + H+, proton + dTDP -> Adenosine 5-diphosphate + dTTP in the chloroplast. ATP:dTDP phosphotransferase, encoded by ATJea_5G62020.
- Adenosine 5-diphosphate + dTTP -> Adenosine 5-triphosphate + H+, proton + dTDP in the chloroplast. ATP:dTDP phosphotransferase (reversible), encoded by ATJea_5G62020.
- Adenosine 5-triphosphate + H+, proton + dCDP -> Adenosine 5-diphosphate + dCTP in the chloroplast. ATP:dCDP phosphotransferase, encoded by ATJea_5G62020.
- Adenosine 5-diphosphate + dCTP -> Adenosine 5-triphosphate + H+, proton + dCDP in the chloroplast. ATP:dCDP phosphotransferase (reversible), encoded by ATJea_5G62020.